blankName (SysBioChalmers/Yarrowia_Multifactor): Porphyrin and chlorophyll metabolism
Organism: Yarrowia lipolytica CLIB122
13 reactions and 14 genes.

1. porphobilinogen synthase
   2 5-aminolevulinate + 42.2693 prot_Q6C0Y3 -> H+_p+1 + 2 H2O + porphobilinogen  (cytoplasm)
   Genes: YALI0F20790g

2. uroporphyrinogen decarboxylase (uroporphyrinogen III)
   4 H+_p+1 + uroporphyrinogen III + 0.234908 prot_Q6CDC5 -> coproporphyrinogen III + 4 CO2  (cytoplasm)
   Genes: YALI0C01716g

3. coproporphyrinogen oxidase (O2 required)
   2 H+_p+1 + oxygen + coproporphyrinogen III + 73.5118 prot_Q6C438 -> 2 H2O + protoporphyrinogen + 2 CO2  (cytoplasm)
   Genes: YALI0E29975g

4. hydroxymethylbilane synthase
   H2O + 4 porphobilinogen + 41.0522 prot_Q6C097 -> 4 ammonium + preuroporphyrinogen  (cytoplasm)
   Genes: YALI0F26609g

5. uroporphyrinogen-III synthase
   preuroporphyrinogen + 0.219596 prot_Q6C2A4 -> uroporphyrinogen III + H2O  (cytoplasm)
   Genes: YALI0F09449g

6. uroporphyrinogen methyltransferase
   uroporphyrinogen III + 2 S-adenosyl-L-methionine + 0.436762 prot_Q6CI67 -> H+_p+1 + 2 S-adenosyl-L-homocysteine + precorrin-2  (cytoplasm)
   Genes: YALI0A01133g

7. sirohydrochlorin dehydrogenase
   NAD + precorrin-2 + 1.4951 prot_Q6C695 -> H+_p+1 + NADH + sirohydrochlorin  (cytoplasm)
   Genes: YALI0E11385g

8. sirohydrochlorin ferrochetalase
   sirohydrochlorin + iron + 1.77501 prot_Q6C695 -> 3 H+_p+1 + siroheme  (cytoplasm)
   Genes: YALI0E11385g

9. protoporphyrinogen oxidase
   3 oxygen [mitochondrion] + 2 protoporphyrinogen [mitochondrion] + 0.72183 prot_Q6C826 [cytoplasm] -> 6 H2O [mitochondrion] + 2 protoporphyrin [mitochondrion]
   Genes: YALI0D23331g

10. ferrochelatase
   iron [mitochondrion] + protoporphyrin [mitochondrion] + 2.66925 prot_Q6C140 [cytoplasm] -> 2 H+_p+1 [mitochondrion] + ferroheme b [mitochondrion]
   Genes: YALI0F19470g

11. 5-aminolevulinate synthase
   L-glycine [mitochondrion] + succinyl-CoA [mitochondrion] + H+_p+1 [mitochondrion] + 25.8515 prot_Q6CCW0 [cytoplasm] -> 5-aminolevulinate [mitochondrion] + CO2 [mitochondrion] + CoA [mitochondrion]
   Genes: YALI0C06083g

12. Heme O synthase
   H2O [mitochondrion] + ferroheme b [mitochondrion] + farnesyl diphosphate [mitochondrion] + 93.6051 prot_Q6C0L2 [cytoplasm] -> diphosphate [mitochondrion] + heme o [mitochondrion]
   Genes: YALI0F23727g

13. heme O monooxygenase
   NADH [mitochondrion] + heme o [mitochondrion] + oxygen [mitochondrion] + 0.618142 prot_Q6C0H5 [cytoplasm] + 0.553407 prot_Q6CEL0 [cytoplasm] + 0.192893 prot_Q6CFZ5 [cytoplasm] -> H2O [mitochondrion] + NAD [mitochondrion] + heme a [mitochondrion]
   Genes: YALI0B14839g and YALI0F24651g and YALI0B02222g